# Phospholipid Biosynthesis CL(14:0/16:0/14:0/19:0cycw7) (SMP0603326)

Organism: Escherichia coli IAI39
Category: Metabolite Pathway / Metabolic

## Summary
Phospholipids are membrane components in E. coli. The major phospholipids of E. coli are phosphatidylethanolamine, phosphatidylglycerol, and cardiolipin. All phospholipids contain sn-glycerol-3-phosphate esterified with fatty acids at the sn-1 and sn-2 positions. The reaction starts from a glycerone phosphate (dihydroxyacetone phosphate) produced in glycolysis. The glycerone phosphate is transformed into an sn-glycerol 3-phosphate (glycerol 3 phosphate) by NADPH-driven glycerol-3-phosphate dehydrogenase. sn-Glycerol 3-phosphate is transformed to a 1-acyl-sn-glycerol 3-phosphate (lysophosphatidic acid). This can be achieved by an sn-glycerol-3-phosphate acyltransferase that interacts either with a long-chain acyl-CoA or with an acyl-[acp]. The 1-acyl-sn-glycerol 3-phosphate is transformed into a 1,2-diacyl-sn-glycerol 3-phosphate (phosphatidic acid) through a 1-acylglycerol-3-phosphate O-acyltransferase. This compound is then converted into a CPD-diacylglycerol through a CTP phosphatidate cytididyltransferase. CPD-diacylglycerol can be transformed either into an L-1-phosphatidylserine or an L-1-phosphatidylglycerol-phosphate through a phosphatidylserine synthase or a phosphatidylglycerophosphate synthase, respectively. The L-1-phosphatidylserine transforms into L-1-phosphatidylethanolamine through a phosphatidylserine decarboxylase. On the other hand, L-1-phosphatidylglycerol-phosphate gets transformed into an L-1-phosphatidyl-glycerol through a phosphatidylglycerophosphatase. These 2 products combine to produce a cardiolipin and an ethanolamine. The L-1 phosphatidyl-glycerol can also interact with cardiolipin synthase resulting in a glycerol and a cardiolipin.

## References
PMID 8041620, PMID 9278503, PMID 16738553, PMID 10074094, PMID 6251087, PMID 6997313, PMID 1557036, PMID 2995358, PMID 2002065, PMID 9205837, PMID 3042771, PMID 7610040, PMID 3003065, PMID 8195097, PMID 9097040, PMID 2846511, PMID 8940025